Nucleotide Salvage Pathway in an organism or community that the file does not name
Subsystem of 384a_03182016 (cdanielmachado/kefir_paper), a genome-scale metabolic model of an organism or community that the file does not name. It holds 61 reactions and 33 genes.
The model file names no subsystems; reactions are grouped by the subsystem or pathway that their identifiers have in BiGG, VMH, KEGG or MetaCyc, so a group may be only a fragment of its pathway.

1. Adenosine deaminase (ADA), EC 3.5.4.4
   Adenosine + H2O + H+ => Inosine + Ammonium  (cytosol)
   Genes: PROKKA_01388

2. Purine-nucleoside phosphorylase (Inosine) (PUNP5), EC 2.4.2.1, 2.4.2.15
   Inosine + Phosphate <=> Hypoxanthine + Alpha-D-Ribose 1-phosphate  (cytosol)
   Genes: PROKKA_00171 or PROKKA_00173

3. Hypoxanthine phosphoribosyltransferase (Hypoxanthine) (HXPRT), EC 2.4.2.8
   Hypoxanthine + 5-Phospho-alpha-D-ribose 1-diphosphate => IMP + Diphosphate  (cytosol)
   Genes: PROKKA_00698

4. Purine-nucleoside phosphorylase (Deoxyinosine) (PUNP6), EC 2.4.2.1, 2.4.2.4
   Deoxyinosine + Phosphate <=> 2-Deoxy-D-ribose 1-phosphate + Hypoxanthine  (cytosol)
   Genes: PROKKA_00171 or PROKKA_00173

5. Purine-nucleoside phosphorylase (Deoxyadenosine) (PUNP2), EC 2.4.2.1
   Deoxyadenosine + Phosphate <=> 2-Deoxy-D-ribose 1-phosphate + Adenine  (cytosol)
   Genes: PROKKA_00171 or PROKKA_00173

6. Purine-nucleoside phosphorylase (Deoxyguanosine) (PUNP4), EC 2.4.2.1, 2.4.2.4
   Deoxyguanosine + Phosphate <=> 2-Deoxy-D-ribose 1-phosphate + Guanine  (cytosol)
   Genes: PROKKA_00171 or PROKKA_00173

7. Thymidine phosphorylase (TMDPP), EC 2.4.2.2, 2.4.2.4
   Phosphate + Thymidine <=> 2-Deoxy-D-ribose 1-phosphate + Thymine  (cytosol)
   Genes: PROKKA_00219

8. Guanine phosphoribosyltransferase (GUAPRT), EC 2.4.2.22, 2.4.2.7, 2.4.2.8
   Guanine + 5-Phospho-alpha-D-ribose 1-diphosphate => GMP + Diphosphate  (cytosol)
   Genes: PROKKA_00698

9. Guanylate kinase (GMP:ATP) (GK1), EC 2.7.4.8
   ATP + GMP <=> ADP + GDP  (cytosol)
   Genes: PROKKA_01012

10. Purine-nucleoside phosphorylase (Guanosine) (PUNP3), EC 2.4.2.1, 2.4.2.15
   Guanosine + Phosphate <=> Guanine + Alpha-D-Ribose 1-phosphate  (cytosol)
   Genes: PROKKA_00171 or PROKKA_00173

11. Purine-nucleoside phosphorylase (Adenosine) (PUNP1), EC 2.4.2.1
   Adenosine + Phosphate <=> Adenine + Alpha-D-Ribose 1-phosphate  (cytosol)
   Genes: PROKKA_00171 or PROKKA_00173

12. Adenine phosphoribosyltransferase (ADPT), EC 2.4.2.7, 2.4.2.8
   Adenine + 5-Phospho-alpha-D-ribose 1-diphosphate => AMP + Diphosphate  (cytosol)
   Genes: PROKKA_00394 or PROKKA_00805

13. Purine-nucleoside phosphorylase (Xanthosine) (PUNP7), EC 2.4.2.-, 2.4.2.1
   Phosphate + Xanthosine <=> Alpha-D-Ribose 1-phosphate + Xanthine  (cytosol)
   Genes: PROKKA_00171 or PROKKA_00173

14. Xanthine phosphoribosyltransferase (XPPT), EC 2.4.2.22, 2.4.2.8
   5-Phospho-alpha-D-ribose 1-diphosphate + Xanthine => Diphosphate + Xanthosine 5'-phosphate  (cytosol)
   Genes: PROKKA_01145

15. 5'-nucleotidase (XMP) (NTD10), EC 3.1.3.5
   H2O + Xanthosine 5'-phosphate => Phosphate + Xanthosine  (cytosol)

16. Adenylate kinase (ADK1), EC 2.7.4.3
   AMP + ATP <=> 2 ADP  (cytosol)
   Genes: PROKKA_00482

17. ADPribose diphosphatase (ADPRDP), EC 3.6.1.13
   ADPribose + H2O => AMP + 2 H+ + Alpha-D-Ribose 5-phosphate  (cytosol)
   Genes: PROKKA_01696

18. ATP amine hydrolysis (spontaneous) (ATPHs), EC 3.5.4.17, 3.5.4.18
   ATP + H2O + H+ => ITP + Ammonium  (cytosol)
   Genes: none (spontaneous)

19. Nucleoside triphosphate pyrophosphorylase (itp) (NTPP9), EC 3.6.1.-, 3.6.1.8, 3.6.1.9
   H2O + ITP => H+ + IMP + Diphosphate  (cytosol)
   Genes: PROKKA_01172

20. Cytosine deaminase (CSND), EC 3.5.4.1
   Cytosine + H2O + H+ => Ammonium + Uracil  (cytosol)
   Genes: PROKKA_01388

21. Uracil phosphoribosyltransferase (UPPRT), EC 2.4.2.9
   5-Phospho-alpha-D-ribose 1-diphosphate + Uracil => Diphosphate + UMP  (cytosol)
   Genes: PROKKA_00240 or PROKKA_00320

22. 5'-nucleotidase (UMP) (NTD2), EC 3.1.3.5
   H2O + UMP => Phosphate + Uridine  (cytosol)
   Genes: PROKKA_00028

23. Uridine kinase  ATPUridine (URIK1), EC 2.7.1.213, 2.7.1.48
   ATP + Uridine => ADP + H+ + UMP  (cytosol)
   Genes: PROKKA_01754

24. UMP kinase (UMPK), EC 2.7.4.14, 2.7.4.22, 2.7.4.4
   ATP + UMP <=> ADP + UDP  (cytosol)
   Genes: PROKKA_01672

25. Uridine kinase (GTP:Uridine) (URIK2), EC 2.7.1.48
   GTP + Uridine => GDP + H+ + UMP  (cytosol)
   Genes: PROKKA_01754

26. Cytidine deaminase (CYTD), EC 3.5.4.5
   Cytidine + H2O + H+ => Ammonium + Uridine  (cytosol)
   Genes: PROKKA_00217

27. ATP:cytidine 5'-phosphotransferase (CYTDK1), EC 2.7.1.213, 2.7.1.48
   ATP + Cytidine => ADP + CMP + H+  (cytosol)
   Genes: PROKKA_01754

28. Cytidine kinase (GTP) (CYTDK2), EC 2.7.1.213, 2.7.1.48
   Cytidine + GTP => CMP + GDP + H+  (cytosol)
   Genes: PROKKA_01754

29. Cytidylate kinase (CMP) (CYTK1), EC 2.7.4.14, 2.7.4.25
   ATP + CMP <=> ADP + CDP  (cytosol)
   Genes: PROKKA_01780

30. Nucleoside-diphosphate kinase (ATP:CDP) (NDPK3), EC 2.7.4.6
   ATP + CDP <=> ADP + CTP  (cytosol)
   Genes: PROKKA_00135 or PROKKA_00449

31. Ribonucleoside triphosphate reductase  CTP (RNTR3), EC 1.17.4.2
   CTP + Reduced thioredoxin => DCTP + H2O + Oxidized thioredoxin  (cytosol)
   Genes: PROKKA_00505 or PROKKA_00508

32. Nucleoside-diphosphate kinase (ATP:dCDP) (NDPK7), EC 2.7.4.6
   ATP + DCDP <=> ADP + DCTP  (cytosol)
   Genes: PROKKA_00449

33. Ribonucleoside-diphosphate reductase (CDP) (RNDR3), EC 1.17.4.1
   CDP + Reduced thioredoxin => DCDP + H2O + Oxidized thioredoxin  (cytosol)
   Genes: PROKKA_01728 and PROKKA_01729

34. Cytidylate kinase (dCMP) (CYTK2), EC 2.7.4.13, 2.7.4.14, 2.7.4.25
   ATP + DCMP <=> ADP + DCDP  (cytosol)
   Genes: PROKKA_01780

35. Deoxyadenylate kinase (DADK), EC 2.7.4.11, 2.7.4.13, 2.7.4.3
   ATP + DAMP <=> ADP + DADP  (cytosol)
   Genes: PROKKA_00482

36. Nucleoside-diphosphate kinase (ATP:dADP) (NDPK8), EC 2.7.4.6
   ATP + DADP <=> ADP + DATP  (cytosol)
   Genes: PROKKA_00449

37. Deoxycytidine deaminase (DCYTD), EC 3.5.4.5
   Deoxycytidine + H2O + H+ => Deoxyuridine + Ammonium  (cytosol)
   Genes: PROKKA_00217

38. Deoxyuridine kinase (ATP:Deoxyuridine) (DURIK1), EC 2.7.1.145, 2.7.1.21
   ATP + Deoxyuridine => ADP + DUMP + H+  (cytosol)
   Genes: PROKKA_01620

39. 5'-nucleotidase (dUMP) (NTD1), EC 3.1.3.5, 3.1.3.89
   DUMP + H2O => Deoxyuridine + Phosphate  (cytosol)
   Genes: PROKKA_00028

40. Thymidylate synthase (TMDS), EC 2.1.1.45
   DUMP + 5,10-Methylenetetrahydrofolate => 7,8-Dihydrofolate + DTMP  (cytosol)

41. DTMP kinase (DTMPK), EC 2.7.4.12, 2.7.4.13, 2.7.4.9
   ATP + DTMP <=> ADP + DTDP  (cytosol)
   Genes: PROKKA_01677

42. Nucleoside-diphosphate kinase (ATP:dTDP) (NDPK4), EC 2.7.4.6
   ATP + DTDP <=> ADP + DTTP  (cytosol)
   Genes: PROKKA_00449

43. 5'-nucleotidase (dTMP) (NTD5), EC 3.1.3.35, 3.1.3.5, 3.1.3.89
   DTMP + H2O => Phosphate + Thymidine  (cytosol)
   Genes: PROKKA_00028

44. Thymidine kinase (ATP:thymidine) (TMDK1), EC 2.7.1.145, 2.7.1.21
   ATP + Thymidine => ADP + DTMP + H+  (cytosol)
   Genes: PROKKA_01620

45. Uridylate kinase (dUMP) (URIDK2r), EC 2.7.4.13, 2.7.4.4, 2.7.4.9
   ATP + DUMP <=> ADP + DUDP  (cytosol)
   Genes: PROKKA_01672

46. Nucleoside-diphosphate kinase (ATP:dUDP) (NDPK6), EC 2.7.4.6
   ATP + DUDP <=> ADP + DUTP  (cytosol)
   Genes: PROKKA_00449

47. DUTP diphosphatase (DUTPDP), EC 3.6.1.-, 3.6.1.23, 3.6.1.9
   DUTP + H2O => DUMP + H+ + Diphosphate  (cytosol)
   Genes: PROKKA_01387

48. GTP amine hydrolysis (spontaneous) (GTPHs)
   GTP + H2O + H+ => Ammonium + XTP  (cytosol)
   Genes: none (spontaneous)

49. Nucleoside triphosphate pyrophosphorylase (xtp) (NTPP11), EC 3.6.1.-, 3.6.1.66
   H2O + XTP => H+ + Diphosphate + Xanthosine 5'-phosphate  (cytosol)
   Genes: PROKKA_01172

50. Nucleoside-diphosphate kinase (ATP:GDP) (NDPK1), EC 2.7.4.6
   ATP + GDP <=> ADP + GTP  (cytosol)
   Genes: PROKKA_00135 or PROKKA_00449

51. Nucleoside-diphosphate kinase (ATP:UDP) (NDPK2), EC 2.7.4.6
   ATP + UDP <=> ADP + UTP  (cytosol)
   Genes: PROKKA_00449

52. Ribonucleoside triphosphate reductase  UTP (RNTR4), EC 1.17.4.2
   Reduced thioredoxin + UTP => DUTP + H2O + Oxidized thioredoxin  (cytosol)
   Genes: PROKKA_00505 or PROKKA_00508

53. Nicotinate-nucleotide adenylyltransferase (NNATr), EC 2.7.7.1, 2.7.7.18
   ATP + H+ + Nicotinate D-ribonucleotide <=> Deamino-NAD+ + Diphosphate  (cytosol)
   Genes: PROKKA_00998

54. Nucleoside-triphosphatase (GTP) (NTP3), EC 3.6.1.15, 3.6.1.5, 3.6.5.1, 3.6.5.2, 3.6.5.3, 3.6.5.4, 3.6.5.5, 3.6.5.6
   GTP + H2O => GDP + H+ + Phosphate  (cytosol)
   Genes: PROKKA_00960 or PROKKA_01552 or (PROKKA_00872 and PROKKA_00960 and PROKKA_01264)

55. Nucleoside triphosphate tripolyhydrolase (NTPTP2)
   GTP + H2O => Guanosine + Inorganic triphosphate  (cytosol)

56. Ribonucleoside-diphosphate reductase (ADP) (RNDR1), EC 1.17.4.1
   ADP + Reduced thioredoxin => DADP + H2O + Oxidized thioredoxin  (cytosol)
   Genes: PROKKA_01728 and PROKKA_01729

57. Ribonucleoside-diphosphate reductase (GDP) (RNDR2), EC 1.17.4.1
   GDP + Reduced thioredoxin => DGDP + H2O + Oxidized thioredoxin  (cytosol)
   Genes: PROKKA_01728 and PROKKA_01729

58. Nucleoside-diphosphate kinase (ATP:dGDP) (NDPK5), EC 2.7.4.6
   ATP + DGDP <=> ADP + DGTP  (cytosol)
   Genes: PROKKA_00449

59. Ribonucleoside-diphosphate reductase (UDP) (RNDR4), EC 1.17.4.1
   Reduced thioredoxin + UDP => DUDP + H2O + Oxidized thioredoxin  (cytosol)
   Genes: PROKKA_01728 and PROKKA_01729

60. Ribonucleoside triphosphate reductase  ATP (RNTR1), EC 1.17.4.2
   ATP + Reduced thioredoxin => DATP + H2O + Oxidized thioredoxin  (cytosol)
   Genes: PROKKA_00505 or PROKKA_00508

61. Ribonucleoside triphosphate reductase  GTP (RNTR2), EC 1.17.4.2
   GTP + Reduced thioredoxin => DGTP + H2O + Oxidized thioredoxin  (cytosol)
   Genes: PROKKA_00505 or PROKKA_00508